A KEGG organism pathway
Organism: Cellulomonas sp. JZ18 (Prokaryotes > Bacteria > Actinomycetota > Cellulomonas)
Derived from the reference map by orthology, which does not show that the pathway is active here.
Only part of this genome's gene assignments is listed here.

[Genes]
  alr (GC089_04860): alanine racemase [K01775; EC 5.1.1.1]
  murF (GC089_10615): UDP-N-acetylmuramoyl-tripeptide--D-alanyl-D-alanine ligase [K01929; EC 6.3.2.10]
  GC089_03215: D-alanyl-D-alanine carboxypeptidase family protein [K07260; EC 3.4.17.14]

Name of this pathway: Vancomycin resistance - Cellulomonas sp. JZ18
KEGG pathway cej01502
Class: Human Diseases > Drug resistance: antimicrobial
